One subsystem of Latilactobacillus_curvatus_ELA214388__testmultiplegenomes.RAST.fbamodel (TheMEMOLab/SalmonMicrobialGenomeAtlas_SMGA), a genome-scale metabolic model of Latilactobacillus curvatus: 3 reactions and 3 genes.
The model file names no subsystems; reactions are grouped by the subsystem or pathway that their identifiers have in BiGG, VMH, KEGG or MetaCyc, so a group may be only a fragment of its pathway.

1. 2 5 Diaminopyrimidine nucleoside triphosphate mutase, EC 3.5.4.16
   2,5-Diaminopyrimidine nucleoside triphosphate <-> 2,5-Diamino-6-(5'-triphosphoryl-3',4'-trihydroxy-2'-oxopentyl)- amino-4-oxopyrimidine  (cytosol_0)
   Genes: Latilactobacillus_curvatus_ELA214388__testmultiplegenomes.RAST.CDS.1979

2. 2 Amino 4 hydroxy 6 erythro 1 2 3 trihydroxypropyl dihydropteridine triphosphate hydrolase, EC 3.5.4.16
   2,5-Diamino-6-(5'-triphosphoryl-3',4'-trihydroxy-2'-oxopentyl)- amino-4-oxopyrimidine -> H2O + 7,8-Dihydroneopterin 3'-triphosphate  (cytosol_0)
   Genes: Latilactobacillus_curvatus_ELA214388__testmultiplegenomes.RAST.CDS.619

3. 7,8-dihydropteroate:L-glutamate ligase (ADP-forming), EC 6.3.2.12, 6.3.2.17
   ATP + L-Glutamate + Dihydropteroate -> ADP + Phosphate + H+ + Dihydrofolate  (cytosol_0)
   Genes: Latilactobacillus_curvatus_ELA214388__testmultiplegenomes.RAST.CDS.579 and Latilactobacillus_curvatus_ELA214388__testmultiplegenomes.RAST.CDS.579

Subsystem: Folate biosynthesis